Galactose metabolism in an organism or community that the file does not name
Subsystem of SRR9275469.asm1 (Gibbons-Lab/2021_microbiome_course_data), a genome-scale metabolic model of an organism or community that the file does not name. It holds 6 reactions and 4 genes.
The model file names no subsystems; reactions are grouped by the subsystem or pathway that their identifiers have in BiGG, VMH, KEGG or MetaCyc, so a group may be only a fragment of its pathway.

1. Galactose-6-phosphate isomerase
   D-Galactose 6-phosphate ⇌ D-Tagatose 6-phosphate  (cytosol)

2. CT6PT
   CTP + D-Tagatose 6-phosphate → CDP + H+ + D-Tagatose 1,6-biphosphate  (cytosol)
   Genes: k141_143_156

3. UT6PT
   D-Tagatose 6-phosphate + UTP → H+ + D-Tagatose 1,6-biphosphate + UDP  (cytosol)
   Genes: k141_143_156

4. Aldose 1-epimerase (galactose), EC 5.1.3.3
   Beta D-Galactose → D-Galactose  (cytosol)
   Genes: k141_25_22 or k141_94_4

5. Galactose 1 phosphate uridylyltransferase, EC 2.7.7.10, 2.7.7.64
   Alpha-D-Galactose 1-phosphate + H+ + UTP ⇌ Diphosphate + UDPgalactose  (cytosol)

6. Raffinose galactohydrolase, EC 3.2.1.22
   H2O + Raffinose → D-Galactose + Sucrose  (cytosol)
   Genes: k141_122_42